A KEGG organism pathway
Organism: Candidatus Endolissoclinum faulkneri L5 (Prokaryotes > Bacteria > Alphaproteobacteria > Endolissoclinum)
The steps and any description are KEGG's general ones. This genome's genes are matched to them by orthology.

## Genes
P856_103: tRNA-Met [K14230]
P856_206: tRNA-Met [K14230]
P856_81: tRNA-Met [K14230]
dnaK (P856_606): chaperone protein DnaK [K04043]
hspD1 (P856_263): 60 kDa chaperonin [K04077; EC 5.6.1.7]

The pathway described above: Integrated stress response (ISR) signaling pathway - Candidatus Endolissoclinum faulkneri L5
KEGG pathway efk04156
Class: Cellular Processes > Cell growth and death
